Path2Models BMID000000140404: Pentose phosphate pathway
Organism: Rattus norvegicus
20 reactions and 28 genes.
The model assigns no subsystems; reactions are grouped by the KEGG pathway of their KEGG reaction, so a group may be only a fragment of its pathway. Arrows are two-way because the pipeline did not curate directions.

1. D-fructose-1,6-bisphosphate D-glyceraldehyde-3-phosphate-lyase (glycerone-phosphate-forming) (MNXR2184_i), EC 4.1.2.13
   D-fructofuranose 1,6-bisphosphate(4-) <-> D-glyceraldehyde 3-phosphate + glycerone phosphate  (intracellular)
   Genes: Aldoa or Aldob or Aldoc or Aldoart2
   KEGG R01068, R01070

2. 2-deoxy-D-ribose-5-phosphate acetaldehyde-lyase (D-glyceraldehyde-3-phosphate-forming) (MNXR1794_i), EC 4.1.2.4
   D-glyceraldehyde 3-phosphate + acetaldehyde <-> 2-deoxy-D-ribofuranose 5-phosphate(2-)  (intracellular)
   Genes: Dera
   KEGG R01066

3. R02750 (MNXR34453_i), EC 2.7.1.15
   H(+) + 2-deoxy-D-ribofuranose 5-phosphate(2-) + ADP <-> ATP + Deoxyribose  (intracellular)
   Genes: Rbks
   KEGG R02750

4. Sedoheptulose-7-phosphate:D-glyceraldehyde-3-phosphate glycolaldehyde transferase (MNXR56324_i), EC 2.2.1.1
   sedoheptulose 7-phosphate(2-) + D-glyceraldehyde 3-phosphate <-> D-xylulose 5-phosphate(2-) + D-ribose 5-phosphate  (intracellular)
   Genes: Tktl2 or Tkt or Tktl1
   KEGG R01641

5. ATP:D-ribose-5-phosphate diphosphotransferase (MNXR55861_i), EC 2.7.6.1
   H(+) + AMP + 5-phosphoribosyl diphosphate <-> ATP + D-ribose 5-phosphate  (intracellular)
   Genes: Prps2 or Prps1 or Prps1l1 or Prps1l3
   KEGG R01049

6. ATP:D-ribose 5-phosphotransferase (MNXR57089_i), EC 2.7.1.15
   H(+) + ADP + D-ribose 5-phosphate <-> ATP + beta-D-ribose  (intracellular)
   Genes: Rbks
   KEGG R01051

7. D-ribose-5-phosphate aldose-ketose-isomerase (MNXR55894_i), EC 5.3.1.20, 5.3.1.6
   D-ribulose 5-phosphate(2-) <-> D-ribose 5-phosphate  (intracellular)
   Genes: Rpia
   KEGG R01056

8. D-Ribose 1,5-phosphomutase (MNXR55844_i), EC 5.4.2.2, 5.4.2.7
   alpha-D-ribose 1-phosphate(2-) <-> D-ribose 5-phosphate  (intracellular)
   Genes: Pgm1
   KEGG R01057

9. D-Ribulose-5-phosphate 3-epimerase (MNXR4653_i), EC 5.1.3.1
   D-xylulose 5-phosphate(2-) <-> D-ribulose 5-phosphate(2-)  (intracellular)
   Genes: Rpe
   KEGG R01529

10. 6-phospho-D-gluconate:NADP+ 2-oxidoreductase (decarboxylating) (MNXR2793_i), EC 1.1.1.-, 1.1.1.44
   CO(2) + D-ribulose 5-phosphate(2-) + NADPH <-> 6-phosphonatooxy-D-gluconate + NADP(+)  (intracellular)
   Genes: Pgd
   KEGG R01528

11. 6-Phospho-D-glucono-1,5-lactone lactonohydrolase (MNXR4190_i), EC 3.1.1.31
   H2O + 6-O-phosphono-D-glucono-1,5-lactone <-> H(+) + 6-phosphonatooxy-D-gluconate  (intracellular)
   Genes: Pgls or H6pd
   KEGG R02035

12. D-glucose-6-phosphate:NADP+ 1-oxidoreductase (MNXR2456_i), EC 1.1.1.49
   H(+) + 6-O-phosphono-D-glucono-1,5-lactone + NADPH <-> NADP(+) + beta-D-glucose 6-phosphate(2-)  (intracellular)
   Genes: G6pd or H6pd
   KEGG R00835, R02736

13. alpha-D-Glucose 6-phosphate ketol-isomerase (MNXR6501_i), EC 5.1.3.15, 5.3.1.9
   alpha-D-glucose 6-phosphate(2-) <-> beta-D-glucose 6-phosphate(2-)  (intracellular)
   Genes: Gpi
   KEGG R02739

14. D-Fructose 6-phosphate:D-glyceraldehyde-3-phosphate glycolaldehyde transferase (MNXR35646_i), EC 2.2.1.1
   D-xylulose 5-phosphate(2-) + D-erythrose 4-phosphate(2-) <-> D-glyceraldehyde 3-phosphate + beta-D-fructofuranose 6-phosphate(2-)  (intracellular)
   Genes: Tktl2 or Tkt or Tktl1
   KEGG R01067, R01830

15. sedoheptulose-7-phosphate:D-glyceraldehyde-3-phosphate glyceronetransferase (MNXR35645_i), EC 2.2.1.2
   D-erythrose 4-phosphate(2-) + beta-D-fructofuranose 6-phosphate(2-) <-> sedoheptulose 7-phosphate(2-) + D-glyceraldehyde 3-phosphate  (intracellular)
   Genes: Taldo1
   KEGG R01827, R08575

16. ATP:D-fructose-6-phosphate 1-phosphotransferase (MNXR39694_i), EC 2.7.1.11
   H(+) + D-fructofuranose 1,6-bisphosphate(4-) + ADP <-> ATP + beta-D-fructofuranose 6-phosphate(2-)  (intracellular)
   Genes: Pfkl or Pfkp or Pfkm or Fbp2 or Fbp1
   KEGG R00756, R04779

17. D-Fructose-1,6-bisphosphate 1-phosphohydrolase (MNXR39683_i), EC 3.1.3.11
   H2O + D-fructofuranose 1,6-bisphosphate(4-) <-> beta-D-fructofuranose 6-phosphate(2-) + phosphate  (intracellular)
   Genes: Fbp2 or Fbp1 or Pfkl or Pfkp or Pfkm
   KEGG R00762, R04780

18. alpha-D-Glucose 6-phosphate ketol-isomerase (MNXR35757_i), EC 5.3.1.9
   beta-D-fructofuranose 6-phosphate(2-) <-> alpha-D-glucose 6-phosphate(2-)  (intracellular)
   Genes: Gpi
   KEGG R02740

19. ADP:D-fructose-6-phosphate 1-phosphotransferase (MNXR39702_i), EC 2.7.1.146
   H(+) + AMP + D-fructofuranose 1,6-bisphosphate(4-) <-> ADP + beta-D-fructofuranose 6-phosphate(2-)  (intracellular)
   Genes: Fbp2 or Fbp1 or Pfkl or Pfkp or Pfkm
   KEGG R05805, R09084

20. D-Glucono-1,5-lactone lactonohydrolase (MNXR5689_i), EC 3.1.1.17
   H2O + D-glucono-1,5-lactone <-> H(+) + D-gluconate  (intracellular)
   Genes: Rgn
   KEGG R01519